A KEGG organism pathway
Organism: Acinetobacter baumannii 1656-2 (Prokaryotes > Bacteria > other Gammaproteobacteria > Acinetobacter)
Genes are placed on KEGG's reference pathway by orthology. The organism may not use every step.

Reactions:
- di-trans,poly-cis-Undecaprenyl diphosphate => di-trans,poly-cis-Undecaprenyl phosphate. di-trans,poly-cis-Undecaprenyl diphosphate + H2O <=> di-trans,poly-cis-Undecaprenyl phosphate + Orthophosphate (R05627, EC 3.6.1.27). Catalysed by undecaprenyl-diphosphatase: ABK1_3070; undecaprenyl-diphosphatase: ABK1_0537, ABK1_0030.

This pathway is Teichoic acid biosynthesis - Acinetobacter baumannii 1656-2.
KEGG pathway abx00552
Class: Metabolism > Glycan biosynthesis and metabolism

Teichoic acids (TAs) are a class of cell surface glycopolymers found in the cell wall of Gram-positive bacteria. They are anionic polymers consisting of glycerol phosphate (GroP) or ribitol phosphate (RboP) repeat units linked by phosphodiester bonds. There are two types of teichoic acids: wall teichoic acid (WTA), which is attached to peptidoglycan by a disaccharide linkage unit, and lipoteichoic acid (LTA), which is attached to the plasma membrane by the Glc-DAG anchor. The repat units of both WTA and LTA may further be modified by glycosyl residues and/or D-alanine esters, generating structural variations.
